1496.5105.PATRIC.KEGGprot.bhi (csbl/cdifficile_diet_interactions), a genome-scale metabolic model of an organism or community that the file does not name: subsystems with one or two reactions
The model file names no subsystems; reactions are grouped by the subsystem or pathway that their identifiers have in BiGG, VMH, KEGG or MetaCyc, so a group may be only a fragment of its pathway.
Identifiers like thp:BG95_01290 are KEGG genes, often of other species, which seem to stand in for this genome's matching genes.

Biosynthesis of siderophore group nonribosomal peptides
1. Isochorismate pyruvate-hydrolase, EC 3.3.2.1
   Isochorismate + H2O <-> Pyruvate + 2,3-Dihydroxy-2,3-dihydrobenzoate  (cytosol)
   Genes: thp:BG95_01290

Biosynthesis of ansamycins
1. 1-deoxy-1-imino-D-erythrose 4-phosphate synthase, EC 2.2.1.1
   ribose-5-phosphate + Aminofructose 6-phosphate <-> Iminoerythrose 4-phosphate + Sedoheptulose7-phosphate  (cytosol)
   Genes: cdf:CD630_34590 or cdf:CD630_23210 or rfa:A3L23_04943 or cdf:CD630_34600 or cdf:CD630_23220 or apv:Apar_0129

Carbon fixation in photosynthetic organisms
1. Transketolase, Putative, EC 2.2.1.1
   D-fructose-6-phosphate + Glyceraldehyde3-phosphate <-> D-Erythrose4-phosphate + D-Xylulose5-phosphate  (cytosol)
   Genes: cdf:CD630_34590 or cdf:CD630_23210 or rfa:A3L23_04943 or cdf:CD630_34600 or cdf:CD630_23220 or apv:Apar_0129
2. Sedoheptulose 1,7-Bisphosphate D-Glyceraldehyde-3-Phosphate-Lyase, EC 4.1.2.-, 4.1.2.13
   Glycerone-phosphate + D-Erythrose4-phosphate <-> Sedoheptulose 1,7-bisphosphate  (cytosol)
   Genes: cdc:CD196_0388 or cdc:CD196_2932

Metabolism of xenobiotics by cytochrome P450
1. Trichloroethanol:NAD+ oxidoreductase, EC 1.1.1.1
   Chloral hydrate + NADH + H+ <-> Trichloroethanol + H2O + NAD  (cytosol)
   Genes: toc:Toce_0214 or phy:AJ81_06075

Naphthalene degradation
1. Alcohol:Nad+ Oxidoreductase, EC 1.1.1.1
   (2-Naphthyl)methanol + NAD <-> 2-Naphthaldehyde + NADH + H+  (cytosol)
   Genes: toc:Toce_0214 or pdc:CDIF630_03291 or phy:AJ81_06075 or pdc:CDIF630_03250 or cdf:CD630_03340
2. 1-Hydroxymethylnaphthalene:Nad+ Oxidoreductase, EC 1.1.1.1
   1-Naphthalenemethanol + NAD <-> 1-Naphthaldehyde + NADH + H+  (cytosol)
   Genes: toc:Toce_0214 or pdc:CDIF630_03291 or phy:AJ81_06075 or pdc:CDIF630_03250 or cdf:CD630_03340

Retinol metabolism
1. Retinol Dehydrogenase, EC 1.1.1.1, 1.1.1.105
   Retinol + NAD <-> Retinal + NADH + H+  (cytosol)
   Genes: toc:Toce_0214 or phy:AJ81_06075

vancomycin resistance I
1. D-Alanine:(R)-Lactate Ligase (Adp-Forming), EC 6.1.2.1
   D-Alanine + ATP + D-Lactate <-> (2R)-2-(D-Alanyloxy)propanoic acid + ADP + Phosphate  (cytosol)
   Genes: efa:EF2294

pyruvate fermentation to acetate and lactate I
1. Pyruvate Dehydrogenase, EC 1.2.1.-, 1.2.1.M10, 1.2.4.1
   NAD + CoA + Pyruvate <-> NADH + CO2 + Acetyl-CoA  (cytosol)
   Genes: cdf:CD630_07230 or lhf:JCM16775_0837 or lgo:JCM16774_1759 or cdf:CD630_00390 or cdf:CD630_00380

superpathway of cytosolic glycolysis (plants), pyruvate dehydrogenase and TCA cycle
1. 2-Oxoglutarate dehydrogenase complex, EC 1.2.1.M9, 1.2.4.2, 1.8.1.4
   NAD + CoA + 2-Oxoglutarate <-> NADH + CO2 + Succinyl-CoA  (cytosol)
   Genes: cdf:CD630_07230 or cdf:CD630_00390

N-Glycan biosynthesis
1. GDPmannose:dolichyl-phosphate O-beta-D-mannosyltransferase, EC 2.4.1.83
   GDP-mannose + Dolichyl phosphate + H+ <-> Dolichyl phosphate D-mannose + GDP  (cytosol)
   Genes: clg:Calag_0379 or hals:D7D81_14135

Ether lipid metabolism
1. R07385, EC 3.1.4.4
   Plasmenylethanolamine + H2O <-> Aminoethanol + 2-Acyl-1-(1-alkenyl)-sn-glycero-3-phosphate + H+  (cytosol)
   Genes: dex:HWD60_04795

Caprolactam degradation
1. epsilon-Caprolactone lactonohydrolase, EC 3.1.1.-, 3.1.1.17
   2-Oxepanone + H2O -> 6-Hydroxyhexanoate + H+  (cytosol)
   Genes: lmoi:VV02_16325 or kphy:AOZ06_24390
2. N-cyclohexylformamide hydro-lyase, EC 4.2.1.103
   N-Cyclohexylformamide + H+ <-> Cyclohexyl isocyanide + H2O  (cytosol)
   Genes: mey:TM49_15320 or atp:ATR_0560

Inositol phosphate metabolism
1. D-Chiro-Inositol:Nad+ Oxidoreductase, EC 1.1.1.18, 1.1.1.369
   (+)-chiro-inositol + NAD <-> (2R,3R,4S,5S,6R)-2,3,4,5,6-pentahydroxycyclohexanone + NADH + H+  (cytosol)
   Genes: str:Sterm_4008 or phy:AJ81_08215
2. scyllo-inositol:NADP+ oxidoreductase, EC 1.1.1.-, 1.1.1.371
   scyllo-Inositol + NADP <-> NADPH + H+ + 2-Inosose  (cytosol)
   Genes: cdf:CD630_28550

Xylene degradation
1. 2-Hydroxy-5-methyl-cis,cis-muconic-semialdehyde formylhydrolase, EC 3.7.1.9
   2-Hydroxy-5-methyl-cis,cis-muconic semialdehyde + H2O -> 2-Hydroxy-cis-hex-2,4-dienoate + Formate + H+  (cytosol)
   Genes: pnp:IJ22_48610

Geraniol degradation
1. 3-Hydroxy-3-(4-Methylpent-3-En-1-Yl)Glutaryl-Coa Acetate-Lyase (7-Methyl-3-Oxooct-6-Enoyl-Coa-Forming), EC 4.1.3.26, 4.1.3.4
   3-Hydroxy-3-(4-methylpent-3-en-1-yl)glutaryl-CoA <-> 7-Methyl-3-oxo-6-octenoyl-CoA + Acetate  (cytosol)
   Genes: cdf:CD630_07970

Arachidonic acid metabolism
1. Glutathione: 15-HPETE oxidoreductase, EC 1.11.1.9
   15(S)-HPETE + 2 GSH -> Oxidized glutathione + 15(S)-HETE + H2O  (cytosol)
   Genes: hyh:D3Y59_01250
2. Glutathione: 5-HPETE oxidoreductase, EC 1.11.1.9
   5(S)-HPETE + 2 GSH -> 5-HETE + H2O + Oxidized glutathione  (cytosol)
   Genes: hyh:D3Y59_01250

molybdenum cofactor biosynthesis
1. ATP:molybdopterin adenylyltransferase, EC 2.7.7.75
   Molybdopterin + ATP <-> 5'-O-{[({[(5aR,8R,9aR)-2-amino-4-oxo-6-sulfanyl-7-sulfido-3,5,5a,8,9a,10-hexahydro-4H-pyrano[3,2-g]pteridin-8-yl]methoxy}phosphinato)oxy]phosphinato}adenosine + PPi  (cytosol)
   Genes: pdc:CDIF630_01900 or psub:Pelsub_P1356
2. Adenylyl-Molybdopterin:Molybdate Molybdate Transferase (Amp-Forming), EC 2.10.1.1
   Molybdate + H+ + 5'-O-{[({[(5aR,8R,9aR)-2-amino-4-oxo-6-sulfanyl-7-sulfido-3,5,5a,8,9a,10-hexahydro-4H-pyrano[3,2-g]pteridin-8-yl]methoxy}phosphinato)oxy]phosphinato}adenosine <-> Mo-molybdopterin + H2O + AMP  (cytosol)
   Genes: vsh:BSZ05_14525 or lxl:KDY119_02433 or aai:AARI_04680 or cdf:CD630_10810 or jaz:YQ44_04480 or dde:Dde_3228 or iva:Isova_2221

enterobacterial common antigen biosynthesis
1. Udp-N-Acetyl-D-Glucosamine:Undecaprenyl-Phosphate N-Acetyl-D-Glucosamine Phosphotransferase, EC 2.7.8.33
   UDP-N-acetylglucosamine + Undecaprenylphosphate <-> Undecaprenyl diphospho N-acetyl-glucosamine + UMP  (cytosol)
   Genes: pdc:CDIF630_01367

lactose degradation II
1. 3-Ketolactose Hydrolase, EC 3.2.1.23
   3-Ketolactose + H2O <-> 3-Keto-beta-D-galactose + beta-D-Glucose  (cytosol)
   Genes: mbas:ALGA_0699

Butirosin and neomycin biosynthesis
1. FMNH2:NAD+ oxidoreductase, EC 1.5.1.-, 1.5.1.29, 1.5.1.39
   NAD + FMNH2 <-> NADH + FMN + H+  (cytosol)
   Genes: bay:RBAM_004110 or fpa:FPR_06350
2. FMN reductase, EC 1.5.1.-, 1.5.1.29, 1.5.1.38
   NADPH + FMN + H+ <-> NADP + FMNH2  (cytosol)
   Genes: bay:RBAM_004110 or fpa:FPR_06350 or bmur:ABE28_013650

Aminoacyl-tRNA biosynthesis
1. Glu-Trna(Gln):L-Glutamine Amido-Ligase(Adp-Forming), EC 6.3.5.7
   Glu-tRNA(Gln) + H2O + ATP + L-Glutamine <-> Gln-tRNA(Gln) + ADP + Phosphate + L-Glutamate + H+  (cytosol)
   Genes: meth:MBMB1_0186

Carbon fixation pathways in prokaryotes
1. 5-Methyltetrahydrofolate:Corrinoid Co-Methyltransferase, EC 2.1.1.-, 2.1.1.258, 2.3.1.169
   Corrinoid + H+ + 5-Methyltetrahydrofolate <-> Methylcorrinoid + Tetrahydrofolate  (cytosol)
   Genes: cdf:CD630_07270
2. Succinyl-Coa:Malate Coa-Transferase, EC 2.8.3.-, 2.8.3.22
   L-Malate + Succinyl-CoA <-> Malyl-CoA + Succinate  (cytosol)
   Genes: cau:Caur_0178

Biosynthesis of vancomycin group antibiotics
1. rxn04482
   (S)-4-Hydroxymandelate + FMN <-> 4-Hydroxybenzoylformate + FMNH2  (cytosol)
   Genes: pdc:CDIF630_01416 or pdc:CDIF630_02628

Fatty acid elongation
1. Palmitoyl-Coa Deacylase, EC 3.1.2.2, 3.1.2.22
   Palmitoyl-CoA + H2O -> Palmitate + CoA + H+  (cytosol)
   Genes: rst:ATY39_10555 or hhy:Halhy_3688
2. Acetyl-Coa C-Acyltransferase, Putative / 3-Ketoacyl-Coa Thiolase, Putative, EC 2.3.1.16, 2.3.1.9
   Acetyl-CoA + Butyryl-CoA <-> 3-Oxohexanoyl-CoA + CoA  (cytosol)
   Genes: cdf:CD630_29700 or cdf:CD630_10590 or cdf:CD630_26760

trehalose degradation I (low osmolarity)
1. R06113, EC 3.2.1.122, 3.2.1.93
   H2O + Trehalose 6-phosphate <-> beta-D-Glucose + beta-D-Glucose 6-phosphate  (cytosol)
   Genes: csr:Cspa_c24090 or cdf:CD630_30910 or cdf:CD630_25090 or cdf:CD630_30600 or cdf:CD630_08640 or elp:P12B_c3817

citrate lyase activation
1. Atp:3'-Dephospho-Coa 5-Triphosphoribosyltransferase, EC 2.4.2.52, 2.7.8.25
   Dephospho-CoA + ATP <-> 2'-(5''-triphosphoribosyl)-3'-dephospho-CoA + Adenine  (cytosol)
   Genes: auh:AWM75_07060

superpathway of (Kdo)2-lipid A biosynthesis
1. D-Arabinose-5-Phosphate Aldose-Ketose-Isomerase, EC 5.3.1.13
   D-Ribulose5-phosphate <-> D-Arabinose5-phosphate  (cytosol)
   Genes: pdc:CDIF630_03951 or pdc:CDIF630_03312 or ncb:C0V82_16690

C5-Branched dibasic acid metabolism
1. Succinyl-CoA:citramalate CoA-transferase, EC 2.8.3.7
   S-Citramalate + Succinyl-CoA <-> L-Citramalyl-CoA + Succinate  (cytosol)
   Genes: cau:Caur_0178

S-methyl-5'-thioadenosine degradation III
1. S-Methyl-5'-Thioadenosine Amidohydrolase, EC 3.5.4.31
   5-Methylthioadenosine + H2O + H+ <-> 5'-Deoxy-5'-methylthioinosine + NH3  (cytosol)
   Genes: abao:BEQ56_08585 or cdf:CD630_27050 or cdf:CD630_20890 or barc:AOA65_0527 or cdf:CD630_20820

cyanate degradation
1. Carbonic acid hydro-lyase, EC 4.2.1.1
   H+ + H2CO3 <-> H2O + CO2  (cytosol)
   Genes: cdf:CD630_22130 or aza:AZKH_0511

nylon-6 oligomer degradation
1. N-(6-Aminohexanoyl)-6-aminohexanoate amidohydrolase, EC 3.5.1.46
   N-(6-Aminohexanoyl)-6-aminohexanoate + H2O <-> 2 Epsilcapramine  (cytosol)
   Genes: arr:ARUE_c40930

Carotenoid biosynthesis
1. Lycopene Beta-Cyclase, EC 5.5.1.19
   Lycopene -> gamma-Carotene  (cytosol)
   Genes: ava:Ava_4521

Steroid hormone biosynthesis
1. Estrone 3-sulfate sulfohydrolase, EC 3.1.6.1, 3.1.6.2
   Estrone 3-sulfate + H2O -> Estrone + Sulfate + H+  (cytosol)
   Genes: meku:HUW50_24170 or vir:X953_15095

glycerol degradation V
1. Phosphoenolpyruvate:glycerone phosphotransferase, EC 2.7.1.121
   Glycerone + Phosphoenolpyruvate -> Pyruvate + Glycerone-phosphate  (cytosol)
   Genes: alf:CFBP5473_16445 or mant:BHD05_11420 or aua:M673_19535

Phosphonate and phosphinate metabolism
1. 2-Phosphonoacetaldehyde phosphonohydrolase, EC 3.11.1.1
   Phosphonoacetaldehyde + H2O -> Phosphate + H+ + Acetaldehyde  (cytosol)
   Genes: cdc:CD196_2693

Tropane, piperidine and pyridine alkaloid biosynthesis
1. (E)-cinnamoyl-CoA:(R)-phenyllactate CoA-transferase, EC 2.8.3.17
   (E)-Cinnamoyl-CoA + PLCT <-> (R)-Phenyllactyl-CoA + H+ + (E)-Cinnamate  (cytosol)
   Genes: piv:NCTC13079_00074 or cby:CLM_3725

Steroid degradation
1. Androsta-1,4-Diene-3,17-Dione,Nadh:Oxygen Oxidoreductase (9Alpha-Hydroxylating), EC 1.14.13.142
   1,4-Androstadiene-3,17-dione + NADH + O2 + H+ -> 9alpha-Hydroxyandrosta-1,4-diene-3,17-dione + H2O + NAD  (cytosol)
   Genes: gmr:GmarT_59890

Biosynthesis of 12-, 14- and 16-membered macrolides
1. Dtdp-L-Mycarose:Demethyllactenocin 4'-O-Alpha-Mycarosyltransferase, EC 2.4.1.-
   dTDP-L-mycarose + Demethyllactenocin <-> Demethylmacrocin + dTDP  (cytosol)
   Genes: ag:AAD41824

acetyl-CoA fermentation to butanoate II
1. (S)-3-Hydroxybutanoyl-CoA:NADP+ oxidoreductase, EC 1.1.1.157, 1.1.1.36
   3-Hydroxybutanoyl-CoA + NADP <-> NADPH + H+ + Acetoacetyl-CoA  (cytosol)
   Genes: cdf:CD630_10580

assimilatory sulfate reduction II
1. SULFITE-REDUCTASE-FERREDOXIN-RXN, EC 1.8.7.1
   6 Oxidized-ferredoxins + 3 H2O + H2S <-> 6 Reduced-ferredoxins + 6 H+ + Sulfite  (cytosol)

mevalonate pathway II (archaea)
1. phosphomevalonate decarboxylase
   5-phosphomevalonate + H+ -> Isopentenyl phosphate + H2O + CO2  (cytosol)

rubber biosynthesis
1. Farnesyl Diphosphate:Isopentenyl Diphosphate Farnesyl Cistransferase, EC 2.5.1.-
   Isopentenyldiphosphate + Farnesyldiphosphate -> trans,trans,cis-Geranylgeranyl diphosphate + PPi + H+  (cytosol)

L-lysine biosynthesis I
1. L-Aspartate-4-Semialdehyde Hydro-Lyase (Adding Pyruvate And Cyclizing), EC 4.2.1.52
   Pyruvate + L-Aspartate4-semialdehyde -> Dihydrodipicolinate + 2 H2O + H+  (cytosol)

L-methionine biosynthesis IV (archaea)
1. rxn41427_c, EC 2.8.1.m
   3 H+ + H2S + L-Aspartate4-semialdehyde + 2 Reduced-ferredoxins <-> H2O + Homocysteine + 2 Oxidized-ferredoxins  (cytosol)

nitrate reduction I (denitrification)
1. Trans-Rxn0-239.Cp
   Nitrite [extracellular] + Nitrate [extracellular] <-> Nitrate [cytosol] + Nitrite [cytosol]

ATP biosynthesis
1. Coupling Factors (F0, F1 And Cf1), EC 3.6.3.14, 7.1.2.2
   H2O [extracellular] + ATP [cytosol] + 3 H+ [extracellular] <-> ADP [cytosol] + Phosphate [cytosol] + 4 H+ [cytosol]

iron reduction and absorption
1. RXN-9458.ce
   2 Fe2+ [extracellular] <-> 2 Fe2+ [cytosol]

oleoresin monoterpene volatiles biosynthesis
1. (-)-Beta-Phellandrene Synthase, EC 4.2.3.52
   Geranyldiphosphate -> (-)-beta-Phellandrene + PPi + H+  (cytosol)

4-aminophenol degradation
1. benzene-1,4-diol synthase, EC 3.5.4.-
   H2O + H+ + p-Aminophenol <-> NH3 + Quinol  (cytosol)

poly(ribitol phosphate) wall teichoic acid biosynthesis I (B. subtilis)
1. Udp-N-Acetyl-D-Mannosamine:N-Acetyl-Beta-D-Glucosaminyldiphosphoundecaprenol Beta-1,4-N-Acetylmannosaminyltransferase, EC 2.4.1.187
   Undecaprenyl diphospho N-acetyl-glucosamine + UDP-N-acetyl-D-mannosamine <-> N-Acetyl-beta-D-mannosaminyl-1,4-N-acetyl-D- glucosaminyldiphosphoundecaprenol + UDP  (cytosol)